Transport [c, e] in Saccharomyces cerevisiae S288C (part 1 of 3)
Subsystem of GECKO model of The Consensus Genome-Scale Metabolic Model of Yeast (SchubertP/DeleteriousGenes), a genome-scale metabolic model of Saccharomyces cerevisiae S288C. It holds 589 reactions and 118 genes.

1. 2-aminobutyrate transport
   H+ [extracellular] + 2-aminobutanoate [extracellular] => H+ [cytoplasm] + 2-aminobutanoate [cytoplasm]

2. 2-methylbutyl transport
   2-methylbutyl acetate [cytoplasm] => 2-methylbutyl acetate [extracellular]
   Evidence: PMID 10653746

3. 2-methylbutanal transport
   2-methylbutanal [cytoplasm] <=> 2-methylbutanal [extracellular]

4. 2-methyl-1-butanol transport
   2-methylbutanol [cytoplasm] <=> 2-methylbutanol [extracellular]

5. 2-methylpropanal transport
   isobutyraldehyde [cytoplasm] <=> isobutyraldehyde [extracellular]

6. 2-Phosphoglycolate transport in/out via proton symport
   H+ [extracellular] + 2-phosphoglycolate [extracellular] => H+ [cytoplasm] + 2-phosphoglycolate [cytoplasm]

7. D-Glycerate 2-phosphate transport in/out via proton symport
   H+ [extracellular] + 2-phospho-D-glyceric acid [extracellular] => 2-phospho-D-glyceric acid [cytoplasm] + H+ [cytoplasm]

8. 2-phenylethanol transport
   2-phenylethanol [extracellular] <=> 2-phenylethanol [cytoplasm]

9. 2-isopropylmalate transport
   2-isopropylmalate [cytoplasm] <=> 2-isopropylmalate [extracellular]

10. Guanosine transport via proton symport(for 3'-GMP)
   H+ [extracellular] + 3'-GMP [extracellular] => H+ [cytoplasm] + 3'-GMP [cytoplasm]

11. 3-methylbutanal transport
   3-methylbutanal [cytoplasm] <=> 3-methylbutanal [extracellular]

12. 3-methyl-oxopentanoate trasport
   (S)-3-methyl-2-oxopentanoate [extracellular] <=> (S)-3-methyl-2-oxopentanoate [cytoplasm]

13. 3-Phospho-D-glycerate transport in/out via proton symport
   H+ [extracellular] + 3-phosphonato-D-glycerate(3-) [extracellular] => 3-phosphonato-D-glycerate(3-) [cytoplasm] + H+ [cytoplasm]

14. 3'-UMP transport in via proton symport
   H+ [extracellular] + 3'-UMP [extracellular] => H+ [cytoplasm] + 3'-UMP [cytoplasm]

15. 4-aminobenzoate transport
   4-aminobenzoate [cytoplasm] <=> 4-aminobenzoate [extracellular]

16. 5-aminolevulinate transport
   5-aminolevulinate [extracellular] + H+ [extracellular] + 4.80754 GABA-specific permease [cytoplasm] => 5-aminolevulinate [cytoplasm] + H+ [cytoplasm]
   Genes: UGA4

17. 6-Phospho-D-gluconate transport in/out via proton symport
   H+ [extracellular] + 6-phospho-D-gluconate [extracellular] => 6-phospho-D-gluconate [cytoplasm] + H+ [cytoplasm]

18. 8-Amino-7-oxononanoate transport
   8-amino-7-oxononanoate [extracellular] + H+ [extracellular] + 4.85066 7-keto 8-aminopelargonic acid transporter [cytoplasm] => 8-amino-7-oxononanoate [cytoplasm] + H+ [cytoplasm]
   Genes: BIO5
   Evidence: PMID 10333520

19. L-arabinitol transport
   L-arabinitol [extracellular] <=> L-arabinitol [cytoplasm]

20. acetaldehyde transport
   acetaldehyde [extracellular] => acetaldehyde [cytoplasm]

21. Acetylcysteine transport via proton symport
   H+ [extracellular] + N-acetyl-L-cysteine [extracellular] => H+ [cytoplasm] + N-acetyl-L-cysteine [cytoplasm]

22. N-acetyl-L-glutamate transport
   N-acetyl-L-glutamate [extracellular] <=> N-acetyl-L-glutamate [cytoplasm]

23. N-Acetylmethionine transport via proton symport
   H+ [extracellular] + N(alpha)-acetyl-L-methionine [extracellular] => H+ [cytoplasm] + N(alpha)-acetyl-L-methionine [cytoplasm]

24. adenosine transport
   adenosine [extracellular] + H+ [extracellular] + 4.53124 Nucleoside transporter FUN26 [cytoplasm] => adenosine [cytoplasm] + H+ [cytoplasm]
   Genes: FUN26
   Evidence: PMID 10827169

25. allantoin uniport
   allantoin [extracellular] + 0.557545 Allantoin permease [cytoplasm] => allantoin [cytoplasm]
   Genes: DAL4

26. allantoate uniport
   allantoate [extracellular] + 0.472805 Allantoate permease [cytoplasm] => allantoate [cytoplasm]
   Genes: DAL5

27. S-adenosyl-L-methionine transport
   H+ [extracellular] + S-adenosyl-L-methionine [extracellular] + 5.00031 S-adenosylmethionine permease SAM3 [cytoplasm] => H+ [cytoplasm] + S-adenosyl-L-methionine [cytoplasm]
   Genes: SAM3

28. AMP transport in/out via proton symport
   H+ [extracellular] + AMP [extracellular] => AMP [cytoplasm] + H+ [cytoplasm]

29. L-arginine phosphate transport in/out via proton symport
   H+ [extracellular] + N(omega)-phospho-L-arginine [extracellular] => H+ [cytoplasm] + N(omega)-phospho-L-arginine [cytoplasm]

30. (R,R)-butanediol transport
   (R,R)-2,3-butanediol [cytoplasm] <=> (R,R)-2,3-butanediol [extracellular]
   Evidence: PMID 10938079

31. biotin uptake
   biotin [extracellular] + H+ [extracellular] + 5.36775 Vitamin H transporter [cytoplasm] => biotin [cytoplasm] + H+ [cytoplasm]
   Genes: VHT1

32. P-type cation-transporting ATPase (EC 3.6.3.3) (Cadmium resistance protein 2) (Cadmium-translocating P-type ATPase) (Cd(2+)-exporting ATPase)
   ATP [cytoplasm] + H2O [cytoplasm] + cadmium(2+) [cytoplasm] + 1.02467 P-type cation-transporting ATPase [cytoplasm] => ADP [cytoplasm] + H+ [cytoplasm] + phosphate [cytoplasm] + cadmium(2+) [extracellular]
   Genes: PCA1

33. Choline phosphate intracellular transport
   choline phosphate [extracellular] <=> choline phosphate [cytoplasm]

34. L-Citrulline transport in via proton symport
   H+ [extracellular] + L-citrulline [extracellular] + 5.10148 General amino-acid permease GAP1 [cytoplasm] => H+ [cytoplasm] + L-citrulline [cytoplasm]
   Genes: GAP1

35. CMP transport in/out via proton symport
   H+ [extracellular] + CMP [extracellular] => CMP [cytoplasm] + H+ [cytoplasm]

36. CO2 transport
   CO2 [cytoplasm] <=> CO2 [extracellular]

37. cytidine transport
   cytidine [extracellular] + H+ [extracellular] + 4.53124 Nucleoside transporter FUN26 [cytoplasm] => cytidine [cytoplasm] + H+ [cytoplasm]
   Genes: FUN26
   Evidence: PMID 10827170

38. deoxyadenosine transport
   2'-deoxyadenosine [extracellular] => 2'-deoxyadenosine [cytoplasm]

39. decanoate (n-C10:0) transport
   decanoate [extracellular] <=> decanoate [cytoplasm]

40. deoxycytidine transport
   deoxycytidine [extracellular] => deoxycytidine [cytoplasm]

41. deoxyguanosine transport
   2'-deoxyguanosine [extracellular] => 2'-deoxyguanosine [cytoplasm]

42. Dihydroxyacetone transport via facilitated diffusion
   glycerone [extracellular] <=> glycerone [cytoplasm]

43. deoxyinosine transport
   2'-deoxyinosine [extracellular] => 2'-deoxyinosine [cytoplasm]

44. dTTP uniport
   dTTP [extracellular] <=> dTTP [cytoplasm]

45. deoxyuridine transport
   2'-deoxyuridine [extracellular] + 0.560723 Uridine permease [cytoplasm] => 2'-deoxyuridine [cytoplasm]
   Genes: FUI1

46. D-lactate transport
   (R)-lactate [extracellular] + H+ [extracellular] + 5.39052 Carboxylic acid transporter protein homolog [cytoplasm] => (R)-lactate [cytoplasm] + H+ [cytoplasm]
   Genes: JEN1

47. ethanol transport
   ethanol [cytoplasm] <=> ethanol [extracellular]

48. formate transport
   fumarate [extracellular] <=> fumarate [cytoplasm]

49. D-glucosamine 6-phosphate uniport
   alpha-D-glucosamine 6-phosphate [extracellular] <=> alpha-D-glucosamine 6-phosphate [cytoplasm]

50. D-glucosamine transport via diffusion (extracellular to periplasm)
   D-Glucosamine [extracellular] <=> D-Glucosamine [cytoplasm]

51. glycoaldehyde transport
   glycolaldehyde [extracellular] <=> glycolaldehyde [cytoplasm]

52. GMP transport via proton symport
   H+ [extracellular] + GMP [extracellular] => GMP [cytoplasm] + H+ [cytoplasm]

53. guanosine transport
   guanosine [extracellular] => guanosine [cytoplasm]

54. oxidized glutathione uniport
   glutathione disulfide [extracellular] + 0.711857 Oligopeptide transporter 1 [cytoplasm] => glutathione disulfide [cytoplasm]
   Genes: OPT1

55. glutathione transport
   glutathione [extracellular] + 0.711857 Oligopeptide transporter 1 [cytoplasm] => glutathione [cytoplasm]
   Genes: OPT1
   Evidence: PMID 10788431

56. L-homoserine transport
   L-homoserine [extracellular] <=> L-homoserine [cytoplasm]

57. hypoxanthine transport
   hypoxanthine [extracellular] <=> hypoxanthine [cytoplasm]

58. H+ diffusion
   H+ [extracellular] => H+ [cytoplasm]

59. isoamyl acetate transport
   isoamyl acetate [cytoplasm] => isoamyl acetate [extracellular]
   Evidence: PMID 10653746

60. isoamyl alcohol transport
   isoamylol [cytoplasm] <=> isoamylol [extracellular]

61. isobutyl acetate transport
   isobutyl acetate [cytoplasm] => isobutyl acetate [extracellular]
   Evidence: PMID 10653746

62. isobutyl alcohol transport
   isobutanol [cytoplasm] <=> isobutanol [extracellular]

63. indole-3-acetaldehyde transport
   indol-3-ylacetaldehyde [cytoplasm] <=> indol-3-ylacetaldehyde [extracellular]

64. tryptophol transport
   tryptophol [cytoplasm] <=> tryptophol [extracellular]

65. inosine transport
   inosine [extracellular] => inosine [cytoplasm]

66. Lipoamide transport via proton symport
   H+ [extracellular] + lipoamide [extracellular] => H+ [cytoplasm] + lipoamide [cytoplasm]

67. L-lactate transport
   (S)-lactate [extracellular] + H+ [extracellular] + 5.39052 Carboxylic acid transporter protein homolog [cytoplasm] => (S)-lactate [cytoplasm] + H+ [cytoplasm]
   Genes: JEN1
   Evidence: PMID 10198029

68. L-malate transport
   (S)-malate [extracellular] <=> (S)-malate [cytoplasm] Closed in the default model.

69. alpha-ketoglutarate/malate transporter
   (S)-malate [extracellular] + 2-oxoglutarate [cytoplasm] <=> (S)-malate [cytoplasm] + 2-oxoglutarate [extracellular] Closed in the default model.

70. 2-oxoglutarate transport
   2-oxoglutarate [extracellular] <=> 2-oxoglutarate [cytoplasm]

71. MAN1P transport in/out via proton symport
   H+ [extracellular] + D-mannose 1-phosphate [extracellular] => D-mannose 1-phosphate [cytoplasm] + H+ [cytoplasm]

72. Methanol diffusion
   methanol [cytoplasm] => methanol [extracellular]

73. Mg(2+) transport
   H+ [extracellular] + Mg(2+) [extracellular] + 7.44903 Magnesium transporter ALR1 [cytoplasm] => H+ [cytoplasm] + Mg(2+) [cytoplasm]
   Genes: ALR1

74. S-methylmethionine permease
   H+ [extracellular] + S-methyl-L-methionine [extracellular] + 4.98974 S-methylmethionine permease 1 [cytoplasm] => H+ [cytoplasm] + S-methyl-L-methionine [cytoplasm]
   Genes: MMP1

75. Mn(2+) transport
   H+ [extracellular] + Mn(2+) [extracellular] + 5.12867 Histidine permease [cytoplasm] => H+ [cytoplasm] + Mn(2+) [cytoplasm]
   Genes: HIP1

76. NMN transport
   NMN [extracellular] => NMN [cytoplasm]

77. O2 transport
   oxygen [extracellular] <=> oxygen [cytoplasm] + 0.05 superoxide [cytoplasm]

78. oxaloacetate transport, EC 5.3.2.2
   oxaloacetate [cytoplasm] <=> oxaloacetate [extracellular]

79. octanoate (n-C8:0) transport
   octanoate [extracellular] <=> octanoate [cytoplasm]

80. phenylacetaldehyde transport
   phenylacetaldehyde [cytoplasm] <=> phenylacetaldehyde [extracellular]

81. Palatinose transport in via proton symport
   H+ [extracellular] + 6-O-alpha-D-glucopyranosyl-D-fructofuranose [extracellular] => H+ [cytoplasm] + 6-O-alpha-D-glucopyranosyl-D-fructofuranose [cytoplasm]

82. PAP uniport
   adenosine 3',5'-bismonophosphate [extracellular] <=> adenosine 3',5'-bismonophosphate [cytoplasm]

83. Phosphoenolpyruvate transport in via proton symport
   H+ [extracellular] + phosphoenolpyruvate [extracellular] => H+ [cytoplasm] + phosphoenolpyruvate [cytoplasm]

84. phenethyl acetate transport
   phenethyl acetate [cytoplasm] => phenethyl acetate [extracellular]
   Evidence: PMID 10653746

85. pantothenate transport
   (R)-pantothenate [extracellular] + H+ [extracellular] + 4.5265 Pantothenate transporter FEN2 [cytoplasm] => (R)-pantothenate [cytoplasm] + H+ [cytoplasm]
   Genes: FEN2

86. Pyrophosphate transport in via proton symport
   2 H+ [extracellular] + diphosphate [extracellular] => diphosphate [cytoplasm] + 2 H+ [cytoplasm]

87. D-O-Phosphoserine transport in/out via proton symport
   H+ [extracellular] + O-phosphonatooxy-D-serine(2-) [extracellular] => H+ [cytoplasm] + O-phosphonatooxy-D-serine(2-) [cytoplasm]

88. O-Phospho-L-serine transport in via proton symport
   H+ [extracellular] + 3-phospho-serine [extracellular] => 3-phospho-serine [cytoplasm] + H+ [cytoplasm]

89. sulfite transport
   sulphite [cytoplasm] + 0.408275 Sulfite efflux pump SSU1 [cytoplasm] => sulphite [extracellular]
   Genes: SSU1
   Evidence: PMID 10870099

90. succinate transport
   succinate [extracellular] <=> succinate [cytoplasm]

91. taurine transport
   taurine [cytoplasm] <=> taurine [extracellular]
   Evidence: PMID 8293962

92. thymidine transport
   thymidine [extracellular] <=> thymidine [cytoplasm]

93. thiosulfate transport
   thiosulfate [extracellular] <=> thiosulfate [cytoplasm]

94. myristate (n-C14:0) transport
   myristate [extracellular] <=> myristate [cytoplasm]

95. uracil transport
   H+ [extracellular] + uracil [extracellular] + 5.57389 Uracil permease [cytoplasm] => H+ [cytoplasm] + uracil [cytoplasm]
   Genes: FUR4

96. urea transport
   2 H+ [extracellular] + Urea [extracellular] + 6.26395 Urea active transporter [cytoplasm] => 2 H+ [cytoplasm] + Urea [cytoplasm]
   Genes: DUR3

97. uridine transport
   H+ [extracellular] + uridine [extracellular] + 5.60723 Uridine permease [cytoplasm] => H+ [cytoplasm] + uridine [cytoplasm]
   Genes: FUI1
   Evidence: PMID 10827169

98. xanthine transport
   9H-xanthine [extracellular] <=> 9H-xanthine [cytoplasm]

99. xanthosine transport
   xanthosine [extracellular] => xanthosine [cytoplasm]

100. folic acid transport
   folate [extracellular] <=> folate [cytoplasm]
   Evidence: PMID 15215118

101. riboflavin transport
   riboflavin [extracellular] + 0.447413 Riboflavin transporter MCH5 [cytoplasm] => riboflavin [cytoplasm]
   Genes: MCH5

102. pyridoxine symport
   H+ [extracellular] + pyridoxine [extracellular] + 5.01523 Vitamin B6 transporter TPN1 [cytoplasm] => H+ [cytoplasm] + pyridoxine [cytoplasm]
   Genes: TPN1
   Evidence: PMID 12649274

103. L-Threonine phosphate transport in via proton symport
   H+ [extracellular] + O-phospho-L-threonine [extracellular] => H+ [cytoplasm] + O-phospho-L-threonine [cytoplasm]

104. Guanosine transport via proton symport
   H+ [extracellular] + guanosine 2'-monophosphate [extracellular] => H+ [cytoplasm] + guanosine 2'-monophosphate [cytoplasm]

105. Uridine 2'-phosphate transport in via proton symport
   H+ [extracellular] + uridine 2'-phosphate [extracellular] => H+ [cytoplasm] + uridine 2'-phosphate [cytoplasm]

106. N-phosphocreatine transport
   H+ [extracellular] + N-phosphocreatine [extracellular] => H+ [cytoplasm] + N-phosphocreatine [cytoplasm]

107. creatinine transport
   H+ [extracellular] + creatinine [extracellular] => H+ [cytoplasm] + creatinine [cytoplasm]

108. Tripolyphosphate transport in via proton symport
   H+ [extracellular] + triphosphate [extracellular] => H+ [cytoplasm] + triphosphate [cytoplasm]

109. Cytidine- 2'- Monophosphate transport in via proton symport
   H+ [extracellular] + cytidine 2'-phosphate [extracellular] => H+ [cytoplasm] + cytidine 2'-phosphate [cytoplasm]

110. 2',3'-Cyclic UMP transport in via proton symport
   H+ [extracellular] + 2',3'-cyclic UMP [extracellular] => H+ [cytoplasm] + 2',3'-cyclic UMP [cytoplasm]

111. 3-Sulfino-L-alanine transport via proton antiport
   H+ [extracellular] + 3-sulfino-L-alanine [extracellular] => H+ [cytoplasm] + 3-sulfino-L-alanine [cytoplasm]

112. 5-Dehydro-D-gluconate transport via proton symport
   H+ [extracellular] + 5-dehydro-D-gluconate [extracellular] => H+ [cytoplasm] + 5-dehydro-D-gluconate [cytoplasm]

113. 2',3'-Cyclic CMP transport in via proton symport
   H+ [extracellular] + 2',3'-cyclic CMP [extracellular] => H+ [cytoplasm] + 2',3'-cyclic CMP [cytoplasm]

114. alpha-Methyl-D-glucoside transport via proton symport
   H+ [extracellular] + methyl alpha-D-glucopyranoside [extracellular] => H+ [cytoplasm] + methyl alpha-D-glucopyranoside [cytoplasm]

115. L-Cysteate transport via proton symport
   H+ [extracellular] + L-cysteate [extracellular] => H+ [cytoplasm] + L-cysteate [cytoplasm]

116. 2-Hydroxyethanesulfonate transport via proton symport
   H+ [extracellular] + 2-hydroxyethane-1-sulfonate [extracellular] => H+ [cytoplasm] + 2-hydroxyethane-1-sulfonate [cytoplasm]

117. 3-Oxalomalate transport via proton symport
   H+ [extracellular] + 3-oxalomalate(3-) [extracellular] => H+ [cytoplasm] + 3-oxalomalate(3-) [cytoplasm]

118. Phosphotyrosine transport via proton symport
   H+ [extracellular] + O(4)-phospho-L-tyrosine [extracellular] => H+ [cytoplasm] + O(4)-phospho-L-tyrosine [cytoplasm]

119. O-Phosphoryl-Ethanolamine transport in via proton symport
   H+ [extracellular] + O-phosphoethanolamine [extracellular] + 14.1895 Phospholipid-transporting ATPase DNF2 [cytoplasm] => H+ [cytoplasm] + O-phosphoethanolamine [cytoplasm]
   Genes: DNF2

120. Adenosine- 2'-Monophosphate transport in via proton symport
   H+ [extracellular] + adenosine 2'-phosphate [extracellular] => adenosine 2'-phosphate [cytoplasm] + H+ [cytoplasm]

121. Cysteamine transport via proton antiport
   H+ [extracellular] + cysteamine [extracellular] => H+ [cytoplasm] + cysteamine [cytoplasm]

122. 23cAMP transport via diffusion (extracellular to periplasm)
   2',3'-cyclic AMP [extracellular] <=> 2',3'-cyclic AMP [cytoplasm]

123. 23cGMP transport via diffusion (extracellular to periplasm)
   2',3'-cyclic GMP [extracellular] <=> 2',3'-cyclic GMP [cytoplasm]

124. 3AMP transport via diffusion (extracellular to periplasm)
   3'-AMP [extracellular] <=> 3'-AMP [cytoplasm]

125. 14-demethyllanosterol transport
   14-demethyllanosterol [extracellular] <=> 14-demethyllanosterol [cytoplasm]

126. (4-hydroxyphenyl)acetaldehyde transport, cytosol
   (4-hydroxyphenyl)acetaldehyde [cytoplasm] <=> (4-hydroxyphenyl)acetaldehyde [extracellular]

127. 5-formyltetrahydrofolic acid transport
   5-formyltetrahydrofolic acid [extracellular] <=> 5-formyltetrahydrofolic acid [cytoplasm]
   Evidence: PMID 8573145

128. carbamoyl phosphate nuclear transport via diffusion
   carbamoyl phosphate [extracellular] <=> carbamoyl phosphate [cytoplasm]

129. citrate transport
   citrate [extracellular] <=> citrate [cytoplasm]

130. 7,8-diaminononanoate transport
   7,8-diaminononanoate [extracellular] <=> 7,8-diaminononanoate [cytoplasm]

131. ergosta-5,7,22,24(28)-tetraen-3beta-ol transport
   ergosta-5,7,22,24(28)-tetraen-3beta-ol [extracellular] <=> ergosta-5,7,22,24(28)-tetraen-3beta-ol [cytoplasm]

132. ethyl octanoate transport
   ethyl octanoate [cytoplasm] <=> ethyl octanoate [extracellular]

133. acetic ester transport
   ethyl acetate [cytoplasm] => ethyl acetate [extracellular]
   Evidence: PMID 10653746

134. ethyl-benzoate transport
   ethyl benzoate [cytoplasm] <=> ethyl benzoate [extracellular]

135. ethyl butanoate transport
   ethyl butanoate [cytoplasm] <=> ethyl butanoate [extracellular]

136. ethyl decanoate transport
   ethyl decanoate [cytoplasm] => ethyl decanoate [extracellular]

137. ethyl hexanoate transport
   ethyl hexanoate [cytoplasm] <=> ethyl hexanoate [extracellular]

138. ethyl-isobutyrate transport
   ethyl isobutyrate [cytoplasm] <=> ethyl isobutyrate [extracellular]

139. ethyl-(2R)-lactate transport
   ethyl (2R)-lactate [cytoplasm] <=> ethyl (2R)-lactate [extracellular]

140. ethyl-(2S)-lactate transport
   ethyl (2S)-lactate [cytoplasm] <=> ethyl (2S)-lactate [extracellular]

141. ethyl-2-methylbutyrate transport
   ethyl 2-methylbutyrate [cytoplasm] <=> ethyl 2-methylbutyrate [extracellular]

142. ethyl-pyruvate transport
   ethyl pyruvate [cytoplasm] <=> ethyl pyruvate [extracellular]

143. D-glucose 1-phosphate transport via diffusion
   D-glucose 1-phosphate [extracellular] <=> D-glucose 1-phosphate [cytoplasm]

144. D-glucose 6-phosphate transport
   D-glucose 6-phosphate [extracellular] <=> D-glucose 6-phosphate [cytoplasm]

145. glycerol 1-phosphate transport
   glycerol 1-phosphate [extracellular] <=> glycerol 1-phosphate [cytoplasm]

146. glycerol 2-phosphate(2-) transport
   glycerol 2-phosphate(2-) [extracellular] <=> glycerol 2-phosphate(2-) [cytoplasm]

147. Mannose 6-phosphate transport via diffusion (extracellular to periplasm)
   D-mannose 6-phosphate [extracellular] <=> D-mannose 6-phosphate [cytoplasm]

148. L-methionine S-oxide transport via diffusion (extracellular)
   L-Methionine S-oxide [extracellular] <=> L-Methionine S-oxide [cytoplasm]

149. myo-inositol phosphate transport via diffusion (extracellular to periplasm)
   myo-inositol hexakisphosphate [extracellular] <=> myo-inositol hexakisphosphate [cytoplasm]

150. propanal transport, cytosol
   propanal [cytoplasm] <=> propanal [extracellular]

151. 1-propyl alcohol transport, cytosol
   propanol [cytoplasm] <=> propanol [extracellular]

152. N,N'-diformyldityrosine transport
   N,N'-diformyldityrosine [cytoplasm] + 0.492673 Dityrosine transporter 1 [cytoplasm] => N,N'-diformyldityrosine [extracellular]
   Genes: DTR1
   Evidence: PMID 12455697

153. thymidine 3-monophosphate transport
   thymidine 3'-monophosphate [extracellular] <=> thymidine 3'-monophosphate [cytoplasm]

154. thymidine 5-monophosphate transport
   thymidine 5'-monophosphate [extracellular] <=> thymidine 5'-monophosphate [cytoplasm]

155. cysteamine S-phosphate transport via proton symport
   cysteamine S-phosphate [extracellular] <=> cysteamine S-phosphate [cytoplasm]

156. hexyl acetate transport
   hexyl acetate [cytoplasm] => hexyl acetate [extracellular]

157. methional transport, cytosol
   methional [cytoplasm] <=> methional [extracellular]

158. methionol transport, cytosol
   methionol [cytoplasm] <=> methionol [extracellular]

159. tyrosol transport, cytosol
   tyrosol [cytoplasm] <=> tyrosol [extracellular]

160. tyrosyl acetate transport
   tyrosyl acetate [cytoplasm] => tyrosyl acetate [extracellular]

161. methionyl acetate transport
   methionyl acetate [cytoplasm] => methionyl acetate [extracellular]

162. propyl acetate transport
   propyl acetate [cytoplasm] => propyl acetate [extracellular]

163. diethyl-succinate transport
   diethyl succinate [cytoplasm] <=> diethyl succinate [extracellular]

164. monoethyl-succinate transport
   monoethyl succinate [cytoplasm] <=> monoethyl succinate [extracellular]

165. benzyl-acetate transport
   benzyl acetate [cytoplasm] <=> benzyl acetate [extracellular]

166. etrathionate transport via diffusion
   tetrathionate [extracellular] <=> tetrathionate [cytoplasm]

167. UMP transport
   UMP [extracellular] <=> UMP [cytoplasm]

168. 4-aminobutyrate transport (iso1)
   gamma-aminobutyrate [extracellular] + H+ [extracellular] + 4.80754 GABA-specific permease [cytoplasm] => gamma-aminobutyrate [cytoplasm] + H+ [cytoplasm]
   Genes: UGA4

169. 4-aminobutyrate transport (iso2)
   gamma-aminobutyrate [extracellular] + H+ [extracellular] + 5.34483 Proline-specific permease [cytoplasm] => gamma-aminobutyrate [cytoplasm] + H+ [cytoplasm]
   Genes: PUT4

170. adenine transport (iso1)
   adenine [extracellular] + H+ [extracellular] + 4.52222 Purine-cytosine permease FCY2 [cytoplasm] => adenine [cytoplasm] + H+ [cytoplasm]
   Genes: FCY2

171. adenine transport (iso2)
   adenine [extracellular] + H+ [extracellular] + 4.51049 Purine-cytosine permease FCY21 [cytoplasm] => adenine [cytoplasm] + H+ [cytoplasm]
   Genes: FCY21

172. adenine transport (iso3)
   adenine [extracellular] + H+ [extracellular] + 4.45431 Purine-cytosine permease FCY22 [cytoplasm] => adenine [cytoplasm] + H+ [cytoplasm]
   Genes: FCY22

173. L-alanine transport (iso1)
   H+ [extracellular] + L-alanine [extracellular] + 5.41344 General amino acid permease AGP1 [cytoplasm] => H+ [cytoplasm] + L-alanine [cytoplasm]
   Genes: AGP1
   Evidence: PMID 7495881, 9489675

174. L-alanine transport (iso2)
   H+ [extracellular] + L-alanine [extracellular] + 5.10148 General amino-acid permease GAP1 [cytoplasm] => H+ [cytoplasm] + L-alanine [cytoplasm]
   Genes: GAP1
   Evidence: PMID 7495881, 9489675

175. L-alanine transport (iso3)
   H+ [extracellular] + L-alanine [extracellular] + 5.34483 Proline-specific permease [cytoplasm] => H+ [cytoplasm] + L-alanine [cytoplasm]
   Genes: PUT4
   Evidence: PMID 7495881, 9489675

176. L-alanine transport (iso4)
   H+ [extracellular] + L-alanine [extracellular] + 5.29114 Dicarboxylic amino acid permease [cytoplasm] => H+ [cytoplasm] + L-alanine [cytoplasm]
   Genes: DIP5
   Evidence: PMID 7495881, 9489675

177. L-arganine transport (iso1)
   H+ [extracellular] + L-arginine [extracellular] + 5.1115 Arginine permease CAN1 [cytoplasm] => H+ [cytoplasm] + L-arginine [cytoplasm]
   Genes: CAN1

178. L-arganine transport (iso2)
   H+ [extracellular] + L-arginine [extracellular] + 5.10148 General amino-acid permease GAP1 [cytoplasm] => H+ [cytoplasm] + L-arginine [cytoplasm]
   Genes: GAP1

179. L-arganine transport (iso3)
   H+ [extracellular] + L-arginine [extracellular] + 4.97389 Basic amino-acid permease [cytoplasm] => H+ [cytoplasm] + L-arginine [cytoplasm]
   Genes: ALP1

180. L-asparagine transport (iso1)
   H+ [extracellular] + L-asparagine [extracellular] + 5.41344 General amino acid permease AGP1 [cytoplasm] => H+ [cytoplasm] + L-asparagine [cytoplasm]
   Genes: AGP1
   Evidence: PMID 8660458

181. L-asparagine transport (iso2)
   H+ [extracellular] + L-asparagine [extracellular] + 5.71857 High-affinity glutamine permease [cytoplasm] => H+ [cytoplasm] + L-asparagine [cytoplasm]
   Genes: GNP1
   Evidence: PMID 8660458

182. L-asparagine transport (iso3)
   H+ [extracellular] + L-asparagine [extracellular] + 5.10148 General amino-acid permease GAP1 [cytoplasm] => H+ [cytoplasm] + L-asparagine [cytoplasm]
   Genes: GAP1
   Evidence: PMID 8660458

183. L-asparagine transport (iso4)
   H+ [extracellular] + L-asparagine [extracellular] + 5.29114 Dicarboxylic amino acid permease [cytoplasm] => H+ [cytoplasm] + L-asparagine [cytoplasm]
   Genes: DIP5
   Evidence: PMID 8660458

184. L-aspartate transport (iso1)
   H+ [extracellular] + L-aspartate [extracellular] + 4.74375 General amino acid permease AGP3 [cytoplasm] => H+ [cytoplasm] + L-aspartate [cytoplasm]
   Genes: AGP3

185. L-aspartate transport (iso2)
   H+ [extracellular] + L-aspartate [extracellular] + 5.10148 General amino-acid permease GAP1 [cytoplasm] => H+ [cytoplasm] + L-aspartate [cytoplasm]
   Genes: GAP1

186. L-aspartate transport (iso3)
   H+ [extracellular] + L-aspartate [extracellular] + 5.29114 Dicarboxylic amino acid permease [cytoplasm] => H+ [cytoplasm] + L-aspartate [cytoplasm]
   Genes: DIP5

187. ATPase, plasma membrane (iso1), EC 3.6.1.5, 3.6.3.6
   ATP [cytoplasm] + H2O [cytoplasm] + 0.77404 Plasma membrane ATPase 1 [cytoplasm] => ADP [cytoplasm] + H+ [extracellular] + phosphate [cytoplasm]
   Genes: PMA1
   Evidence: PMID 10409709

188. ATPase, plasma membrane (iso2), EC 3.6.1.5, 3.6.3.6
   ATP [cytoplasm] + H2O [cytoplasm] + 0.793877 Plasma membrane ATPase 2 [cytoplasm] => ADP [cytoplasm] + H+ [extracellular] + phosphate [cytoplasm]
   Genes: PMA2
   Evidence: PMID 10409709

189. Ca(2+) transport (iso1)
   H+ [extracellular] + Ca(2+) [extracellular] + 4.64398 Manganese transporter SMF2 [cytoplasm] => H+ [cytoplasm] + Ca(2+) [cytoplasm]
   Genes: SMF2

190. Ca(2+) transport (iso2)
   H+ [extracellular] + Ca(2+) [extracellular] + 4.91562 Manganese transporter SMF1 [cytoplasm] => H+ [cytoplasm] + Ca(2+) [cytoplasm]
   Genes: SMF1

191. cytosine transport (iso1)
   cytosine [extracellular] + H+ [extracellular] + 4.52222 Purine-cytosine permease FCY2 [cytoplasm] => cytosine [cytoplasm] + H+ [cytoplasm]
   Genes: FCY2

192. cytosine transport (iso2)
   cytosine [extracellular] + H+ [extracellular] + 4.51049 Purine-cytosine permease FCY21 [cytoplasm] => cytosine [cytoplasm] + H+ [cytoplasm]
   Genes: FCY21

193. cytosine transport (iso3)
   cytosine [extracellular] + H+ [extracellular] + 4.45431 Purine-cytosine permease FCY22 [cytoplasm] => cytosine [cytoplasm] + H+ [cytoplasm]
   Genes: FCY22

194. cytosine transport (iso4)
   cytosine [extracellular] + H+ [extracellular] + 5.01523 Vitamin B6 transporter TPN1 [cytoplasm] => cytosine [cytoplasm] + H+ [cytoplasm]
   Genes: TPN1

195. Cu2(+) transport (iso1)
   H+ [extracellular] + Cu2(+) [extracellular] + 4.64398 Manganese transporter SMF2 [cytoplasm] => H+ [cytoplasm] + Cu2(+) [cytoplasm]
   Genes: SMF2

196. Cu2(+) transport (iso2)
   H+ [extracellular] + Cu2(+) [extracellular] + 4.91562 Manganese transporter SMF1 [cytoplasm] => H+ [cytoplasm] + Cu2(+) [cytoplasm]
   Genes: SMF1

197. L-cystine transport (iso1)
   H+ [extracellular] + L-cysteine [extracellular] + 5.26566 Leu/Val/Ile amino-acid permease [cytoplasm] => H+ [cytoplasm] + L-cysteine [cytoplasm]
   Genes: BAP2
   Evidence: PMID 9573211

198. L-cystine transport (iso2)
   H+ [extracellular] + L-cysteine [extracellular] + 5.3425 Valine/tyrosine/tryptophan amino-acid permease 1 [cytoplasm] => H+ [cytoplasm] + L-cysteine [cytoplasm]
   Genes: TAT1
   Evidence: PMID 9573211

199. L-cystine transport (iso3)
   H+ [extracellular] + L-cysteine [extracellular] + 5.41344 General amino acid permease AGP1 [cytoplasm] => H+ [cytoplasm] + L-cysteine [cytoplasm]
   Genes: AGP1
   Evidence: PMID 9573211

200. L-cystine transport (iso4)
   H+ [extracellular] + L-cysteine [extracellular] + 5.23427 Valine amino-acid permease [cytoplasm] => H+ [cytoplasm] + L-cysteine [cytoplasm]
   Genes: BAP3
   Evidence: PMID 9573211

201. L-cystine transport (iso5)
   H+ [extracellular] + L-cysteine [extracellular] + 5.71857 High-affinity glutamine permease [cytoplasm] => H+ [cytoplasm] + L-cysteine [cytoplasm]
   Genes: GNP1
   Evidence: PMID 9573211

202. L-cystine transport (iso6)
   H+ [extracellular] + L-cysteine [extracellular] + 5.10148 General amino-acid permease GAP1 [cytoplasm] => H+ [cytoplasm] + L-cysteine [cytoplasm]
   Genes: GAP1
   Evidence: PMID 9573211

203. L-cystine transport (iso7)
   H+ [extracellular] + L-cysteine [extracellular] + 5.0819 Tryptophan permease [cytoplasm] => H+ [cytoplasm] + L-cysteine [cytoplasm]
   Genes: TAT2
   Evidence: PMID 9573211

204. iron (II) transport (iso1)
   iron(2+) [extracellular] + 0.562238 Iron transport multicopper oxidase FET3 [cytoplasm] => iron(2+) [cytoplasm]
   Genes: FET3
   Evidence: PMID 9115232

205. iron (II) transport (iso2)
   iron(2+) [extracellular] + 0.487894 Low-affinity Fe(2+) transport protein [cytoplasm] => iron(2+) [cytoplasm]
   Genes: FET4
   Evidence: PMID 9115232

206. D-fructose transport (iso1)
   D-fructose [extracellular] + 0.488974 Hexose transporter HXT15 [cytoplasm] => D-fructose [cytoplasm]
   Genes: HXT15

207. D-fructose transport (iso2)
   D-fructose [extracellular] + 0.487451 High-affinity hexose transporter HXT7 [cytoplasm] => D-fructose [cytoplasm]
   Genes: HXT7

208. D-fructose transport (iso3)
   D-fructose [extracellular] + 0.487218 High-affinity hexose transporter HXT6 [cytoplasm] => D-fructose [cytoplasm]
   Genes: HXT6

209. D-fructose transport (iso4)
   D-fructose [extracellular] + 0.486076 Low-affinity glucose transporter HXT3 [cytoplasm] => D-fructose [cytoplasm]
   Genes: HXT3

210. D-fructose transport (iso5)
   D-fructose [extracellular] + 0.487444 Hexose transporter HXT13 [cytoplasm] => D-fructose [cytoplasm]
   Genes: HXT13

211. D-fructose transport (iso6)
   D-fructose [extracellular] + 0.471344 Hexose transporter HXT10 [cytoplasm] => D-fructose [cytoplasm]
   Genes: HXT10

212. D-fructose transport (iso7)
   D-fructose [extracellular] + 0.496581 Low-affinity glucose transporter HXT4 [cytoplasm] => D-fructose [cytoplasm]
   Genes: HXT4

213. D-fructose transport (iso8)
   D-fructose [extracellular] + 0.491538 Low-affinity glucose transporter HXT1 [cytoplasm] => D-fructose [cytoplasm]
   Genes: HXT1

214. D-fructose transport (iso9)
   D-fructose [extracellular] + 0.514771 Probable glucose transporter HXT5 [cytoplasm] => D-fructose [cytoplasm]
   Genes: HXT5

215. D-fructose transport (iso10)
   D-fructose [extracellular] + 0.493341 Hexose transporter HXT8 [cytoplasm] => D-fructose [cytoplasm]
   Genes: HXT8

216. D-fructose transport (iso11)
   D-fructose [extracellular] + 0.488407 Hexose transporter HXT9 [cytoplasm] => D-fructose [cytoplasm]
   Genes: HXT9

217. D-fructose transport (iso12)
   D-fructose [extracellular] + 0.488889 Hexose transporter HXT16 [cytoplasm] => D-fructose [cytoplasm]
   Genes: HXT16

218. D-fructose transport (iso13)
   D-fructose [extracellular] + 0.464965 High-affinity glucose transporter HXT2 [cytoplasm] => D-fructose [cytoplasm]
   Genes: HXT2

219. D-fructose transport (iso14)
   D-fructose [extracellular] + 0.488174 Hexose transporter HXT17 [cytoplasm] => D-fructose [cytoplasm]
   Genes: HXT17

220. D-fructose transport (iso15)
   D-fructose [extracellular] + 0.487436 Hexose transporter HXT11 [cytoplasm] => D-fructose [cytoplasm]
   Genes: HXT11

221. D-galactose transport (iso1)
   D-galactose [extracellular] + H+ [extracellular] + 4.71344 Hexose transporter HXT10 [cytoplasm] => D-galactose [cytoplasm] + H+ [cytoplasm]
   Genes: HXT10

222. D-galactose transport (iso2)
   D-galactose [extracellular] + H+ [extracellular] + 4.88407 Hexose transporter HXT9 [cytoplasm] => D-galactose [cytoplasm] + H+ [cytoplasm]
   Genes: HXT9

223. D-galactose transport (iso3)
   D-galactose [extracellular] + H+ [extracellular] + 4.94375 Galactose transporter [cytoplasm] => D-galactose [cytoplasm] + H+ [cytoplasm]
   Genes: GAL2

224. D-galactose transport (iso4)
   D-galactose [extracellular] + H+ [extracellular] + 4.73807 Hexose transporter HXT14 [cytoplasm] => D-galactose [cytoplasm] + H+ [cytoplasm]
   Genes: HXT14

225. D-galactose transport (iso5)
   D-galactose [extracellular] + H+ [extracellular] + 4.87436 Hexose transporter HXT11 [cytoplasm] => D-galactose [cytoplasm] + H+ [cytoplasm]
   Genes: HXT11

226. glucose transport (iso1)
   D-glucose [extracellular] + 0.488974 Hexose transporter HXT15 [cytoplasm] => D-glucose [cytoplasm]
   Genes: HXT15
   Evidence: PMID 10618490

227. glucose transport (iso2)
   D-glucose [extracellular] + 0.529829 Alpha-glucosides permease MPH2 [cytoplasm] => D-glucose [cytoplasm]
   Genes: MPH2
   Evidence: PMID 10618490

228. glucose transport (iso3)
   D-glucose [extracellular] + 0.487451 High-affinity hexose transporter HXT7 [cytoplasm] => D-glucose [cytoplasm]
   Genes: HXT7
   Evidence: PMID 10618490

229. glucose transport (iso4)
   D-glucose [extracellular] + 0.487218 High-affinity hexose transporter HXT6 [cytoplasm] => D-glucose [cytoplasm]
   Genes: HXT6
   Evidence: PMID 10618490